Gut microbiome atlas model msp_0464: Pentose phosphate pathway
Organism: [Eubacterium] ramulus 2 (metagenomic species pangenome msp_0464)
15 reactions.
The model file names no subsystems; reactions are grouped by the subsystem or pathway that their identifiers have in BiGG, VMH, KEGG or MetaCyc, so a group may be only a fragment of its pathway.

reaction | equation | compartment | EC | gene rule | PMID
rxn00772: ATP:D-ribose 5-phosphotransferase | ATP + D-Ribose => ADP + ribose-5-phosphate | cytosol | 2.7.1.15 | - | -
rxn00770: ATP:D-ribose-5-phosphate pyrophosphotransferase | ATP + ribose-5-phosphate => AMP + PRPP | cytosol | 2.7.6.1 | - | -
rxn00777: D-Ribose-5-phosphate ketol-isomerase | ribose-5-phosphate <=> D-Ribulose5-phosphate | cytosol | 5.3.1.6 | - | -
rxn01116: D-Ribulose-5-phosphate 3-epimerase | D-Ribulose5-phosphate <=> D-Xylulose5-phosphate | cytosol | 5.1.3.1 | - | -
rxn03643: D-arabino-3-Hexulose 6-phosphate formaldehyde-lyase | Formaldehyde + D-Ribulose5-phosphate => D-arabino-6-Phospho-hex-3-ulose | cytosol | 4.1.2.- | - | -
rxn00778: D-Ribose 1,5-phosphomutase | Ribose 1-phosphate <=> ribose-5-phosphate | cytosol | 5.4.2.2, 5.4.2.7 | - | -
rxn01108: beta-D-Glucose:NAD+ 1-oxoreductase | NAD + beta-D-Glucose <=> NADH + H+ + Gluconolactone | cytosol | 1.1.1.47 | - | -
rxn01109: beta-D-Glucose:NADP+ 1-oxoreductase | NADP + beta-D-Glucose <=> NADPH + H+ + Gluconolactone | cytosol | 1.1.1.47 | - | -
rxn01123: ATP:2-dehydro-3-deoxy-D-gluconate 6-phosphotransferase | ATP + 2-keto-3-deoxygluconate => ADP + 2-Keto-3-deoxy-6-phosphogluconate | cytosol | 2.7.1.45 | - | -
rxn01476: 6-Phospho-D-glucono-1,5-lactone lactonohydrolase | H2O + 6-phospho-D-glucono-1-5-lactone => H+ + 6-Phospho-D-gluconate | cytosol | 3.1.1.31 | - | -
rxn01986: 2-Deoxy-D-ribose 1-phosphate 1,5-phosphomutase | deoxyribose-1-phosphate <=> deoxyribose-5-phosphate | cytosol | 5.4.2.7 | - | -
rxn00784: 2-Deoxy-D-ribose-5-phosphate acetaldehyde-lyase | deoxyribose-5-phosphate <=> Acetaldehyde + Glyceraldehyde3-phosphate | cytosol | 4.1.2.4 | - | -
rxn01200: Sedoheptulose-7-phosphate:D-glyceraldehyde-3-phosphate | Glyceraldehyde3-phosphate + Sedoheptulose7-phosphate => ribose-5-phosphate + D-Xylulose5-phosphate | cytosol | 2.2.1.1 | - | -
rxn01333: Sedoheptulose-7-phosphate:D-glyceraldehyde-3-phosphate | Glyceraldehyde3-phosphate + Sedoheptulose7-phosphate <=> D-fructose-6-phosphate + D-Erythrose4-phosphate | cytosol | 2.2.1.2 | - | -
rxn01987: Deoxyribokinase | ADP + deoxyribose-5-phosphate <=> ATP + Thyminose | cytosol | 2.7.1.15 | - | -